nicotine biosynthesis in Pseudomonas putida KT2440
Subsystem of RA10 (SystemsBioinformatics/pub-data), a genome-scale metabolic model of Pseudomonas putida KT2440. It holds 3 reactions and 3 genes.

reaction | equation | compartment | EC | gene rule | PMID
L-aspartate oxidase | L-aspartate + oxygen → hydrogen peroxide + 2-iminosuccinate + H+ | system | 1.4.3.16 | PP_1426 | -
quinolinate synthase | glycerone phosphate + 2-iminosuccinate → phosphate + quinolinate + 2 H2O | system | 2.5.1.72 | PP_1231 | -
quinolinate phosphoribosyltransferase (decarboxylating);nicotinate-nucleotide pyrophosphorylase;quinolinate phosphoribosyl transferase (decarboxylating) | 2 H+ + 5-phospho-alpha-D-ribose 1-diphosphate + quinolinate → CO2 + beta-nicotinate D-ribonucleotide + diphosphate | system | 2.4.2.19 | PP_0787 | -